Streptomycin biosynthesis in Coprococcus eutactus ATCC 27759
Subsystem of . (ModelSEED/MicrobiomeNotebooks), a genome-scale metabolic model of Coprococcus eutactus ATCC 27759. It holds 6 reactions and 6 genes.
The model file names no subsystems; reactions are grouped by the subsystem or pathway that their identifiers have in BiGG, VMH, KEGG or MetaCyc, so a group may be only a fragment of its pathway.

1. dTTP:alpha-D-glucose-1-phosphate thymidylyltransferase (rxn01675_c0), EC 2.7.7.24
   Glucose-1-phosphate + TTP => PPi + dTDPglucose  (cytosol)
   Genes: MKNBNH_02120

2. dTDPglucose 4,6-hydro-lyase (rxn01997_c0), EC 4.2.1.46
   dTDPglucose => H2O + dTDP-4-oxo-6-deoxy-D-glucose  (cytosol)
   Genes: MKNBNH_02125 or MKNBNH_04315

3. dTDP-4-dehydro-6-deoxy-D-glucose 3,5-epimerase (rxn02000_c0), EC 5.1.3.13
   dTDP-4-oxo-6-deoxy-D-glucose <=> dTDP-4-oxo-L-rhamnose  (cytosol)
   Genes: MKNBNH_02135

4. dTDP-6-deoxy-L-mannose:NADP+ 4-oxidoreductase (rxn02003_c0), EC 1.1.1.133
   NADP + dTDP-rhamnose <=> NADPH + H+ + dTDP-4-oxo-L-rhamnose  (cytosol)
   Genes: MKNBNH_02130

5. ATP:D-glucose 6-phosphotransferase (rxn00216_c0), EC 2.7.1.1, 2.7.1.2
   ATP + D-Glucose <=> ADP + H+ + D-glucose-6-phosphate  (cytosol)
   Genes: MKNBNH_03630

6. 1D-myo-inositol-3-phosphate lyase (isomerizing) (rxn05072_c0), EC 5.5.1.4
   D-glucose-6-phosphate => Inositol 3-phosphate  (cytosol)